One subsystem of AGORA2 Streptococcus pneumoniae GA41317, a genome-scale metabolic model of Streptococcus pneumoniae GA41317, version 2.01: 14 reactions and 20 genes.

1. N-Acetylneuraminate lyase, EC 4.1.3.3
   N-acetylneuraminate => N-acetyl-D-mannosamine + Pyruvate  (cytosol)
   Genes: SPAR69_RS11135 or SPAR69_RS09595

2. N-Acetyl-D-Mannosamine Kinase, EC 2.7.1.60
   N-acetyl-D-mannosamine + ATP => N-acetyl-D-mannosamine 6-phosphate(2-) + ADP + H+  (cytosol)
   Genes: SPAR69_RS11130 or SPAR69_RS09565 or SPAR69_RS13600

3. N-acetylmannosamine 6-phosphate epimerase, EC 5.1.3.9
   N-acetyl-D-mannosamine 6-phosphate(2-) <=> N-acetyl-D-glucosamine 6-phosphate(2-)  (cytosol)
   Genes: SPAR69_RS11175 or SPAR69_RS09600

4. N-Acetylglucosamine-6-Phosphate Deacetylase, EC 3.5.1.25
   N-acetyl-D-glucosamine 6-phosphate(2-) + H2O => Acetate + D-Glucosamine 6-phosphate  (cytosol)
   Genes: SPAR69_RS13025

5. Glucosamine-6-Phosphate Deaminase, EC 3.5.99.6
   D-Glucosamine 6-phosphate + H2O => D-Fructose 6-phosphate + Ammonium  (cytosol)
   Genes: SPAR69_RS09965

6. Glutamine-Fructose-6-Phosphate Transaminase, EC 2.6.1.16
   D-Fructose 6-phosphate + L-glutamine => D-Glucosamine 6-phosphate + L-glutamate  (cytosol)
   Genes: 760810.3.293.peg

7. Hexosaminidase, EC 3.2.1.52
   N,N-diacetylchitobiose + H2O <=> 2 N-acetyl-D-glucosamine  (cytosol)
   Genes: SPAR69_RS03890

8. CMP Sialic Acid Synthase, EC 2.7.7.43
   N-acetylneuraminate + CTP => CMP-N-acetyl-beta-neuraminate(2-) + Diphosphate  (cytosol)
   Genes: SPAR69_RS10125

9. UDP-N-Acetylglucosamine Diphosphorylase, EC 2.7.7.23
   N-Acetyl-D-glucosamine 1-phosphate + H+ + UTP => Diphosphate + UDP-N-acetyl-alpha-D-glucosamine(2-)  (cytosol)
   Genes: 760810.3.988_5_4.peg

10. UDP-N-acetylglucosamine 2-epimerase, EC 5.1.3.14
   UDP-N-acetyl-alpha-D-glucosamine(2-) <=> UDP-N-acetyl-D-mannosamine  (cytosol)

11. beta-1,4-N-acetylmannosaminyltransferase, EC 2.4.1.187
   UDP-N-acetyl-D-mannosamine + Undecaprenyl diphospho N-acetyl-glucosamine <=> N-Acetyl-beta-D-mannosaminyl-1,4-N-acetyl-D- glucosaminyldiphosphoundecaprenol + H+ + UDP  (cytosol)

12. UDP-N-Acetylglucosamine 4-Epimerase, EC 5.1.3.7
   UDP-N-acetyl-alpha-D-glucosamine(2-) <=> UDP-N-acetyl-D-galactosamine(2-)  (cytosol)
   Genes: SPAR69_RS11805 or SPAR69_RS08550 or SPAR69_RS12005 or SPAR69_RS10850

13. UDP-N-acetylglucosamine 1-carboxyvinyltransferase (EC 2.5.1.7)
   Phosphoenolpyruvate + UDP-N-acetyl-alpha-D-glucosamine(2-) <=> phosphate + UDP-N-acetyl-3-O-(1-carboxyvinyl)-D-glucosamine  (cytosol)
   Genes: SPAR69_RS12545 or SPAR69_RS08450

14. UDPgalactopyranose mutase, EC 5.4.99.9
   UDP-D-galactose(2-) => UDP-D-galacto-1,4-furanose  (cytosol)
   Genes: SPAR69_RS05250

Subsystem: Aminosugar metabolism